One subsystem of 2020948.0 (lanl/friendlyNets), a genome-scale metabolic model of Romboutsia maritimum: 6 reactions and 6 genes.
The model file names no subsystems; reactions are grouped by the subsystem or pathway that their identifiers have in BiGG, VMH, KEGG or MetaCyc, so a group may be only a fragment of its pathway.

1. L-histidine ammonia-lyase (urocanate-forming), EC 4.3.1.3
   L-Histidine -> Urocanate + NH3  (cytosol)
   Genes: WP_095406618.1

2. 4,5-Dihydro-4-oxo-5-imidazolepropanoate hydro-lyase, EC 4.2.1.49
   H+ + 4-Imidazolone-5-propanoate <-> H2O + Urocanate  (cytosol)
   Genes: WP_095406619.1

3. L-Histidinol-phosphate phosphohydrolase, EC 3.1.3.15
   L-histidinol-phosphate + H2O -> L-Histidinol + Phosphate  (cytosol)
   Genes: WP_095406667.1

4. 4-imidazolone-5-propanoate amidohydrolase, EC 3.5.2.7
   4-Imidazolone-5-propanoate + H2O + H+ -> N-Formimino-L-glutamate  (cytosol)
   Genes: WP_095406621.1

5. 5-Formiminotetrahydrofolate:L-glutamate N-formiminotransferase, EC 2.1.2.5
   L-Glutamate + 5-Formiminotetrahydrofolate <-> Tetrahydrofolate + N-Formimino-L-glutamate  (cytosol)
   Genes: WP_095406620.1 or WP_095406620.1

6. Imidazole acetaldehyde:NAD+ oxidoreductase, EC 1.2.1.3
   Imidazole acetaldehyde + H2O + NAD -> 4-Imidazoleacetate + NADH + 2 H+  (cytosol)
   Genes: WP_095404990.1

Genes: WP_095406618.1, WP_095406667.1, WP_095406621.1, WP_095404990.1, WP_095406619.1, WP_095406620.1

Subsystem: Histidine metabolism